blankName (saracardoso/Metabolic_Models): Carnitine shuttle (mitochondrial)
Organism: Homo sapiens
112 reactions and 8 genes.

1. MAR00161, EC 2.3.1.7
   CoA + O-butanoylcarnitine -> butyryl-CoA + L-carnitine  (mitochondria)
   Genes: CRAT or CPT2
   Evidence: PMID 12133002, 4475632, 5810070 Closed in the default model.

2. MAR00162
   L-carnitine [mitochondria] + L-octanoylcarnitine [cytosol] -> L-carnitine [cytosol] + L-octanoylcarnitine [mitochondria]
   Genes: SLC25A20
   Evidence: PMID 14598172, 18406340, 6361812, 8132483, 1735445, 1988962, 2351134, 2355017, 7892212 Closed in the default model.

3. MAR00160
   L-carnitine [cytosol] + O-butanoylcarnitine [mitochondria] -> L-carnitine [mitochondria] + O-butanoylcarnitine [cytosol]
   Genes: SLC25A20
   Evidence: PMID 14598172, 18406340, 6361812, 8132483, 1735445, 1988962, 2351134, 2355017, 7892212 Closed in the default model.

4. MAR02592
   L-carnitine [mitochondria] + O-acetylcarnitine [cytosol] -> L-carnitine [cytosol] + O-acetylcarnitine [mitochondria]
   Genes: SLC25A20 or SLC25A29
   Evidence: PMID 14598172, 18406340, 6361812, 8132483, 1735445, 1988962, 2351134, 2355017, 7892212
   MetaNetX MNXR96898

5. MAR02596
   L-carnitine [cytosol] + O-propanoylcarnitine [mitochondria] <-> L-carnitine [mitochondria] + O-propanoylcarnitine [cytosol]
   Genes: SLC25A20 or SLC25A29
   Evidence: PMID 14598172, 18406340, 6361812, 8132483, 1735445, 1988962, 2351134, 2355017, 7892212

6. MAR02593, EC 2.3.1.7
   CoA + O-acetylcarnitine <-> acetyl-CoA + L-carnitine  (mitochondria)
   Genes: CRAT or CPT2
   Evidence: PMID 14598172, 2351134, 6361812, 8132483
   KEGG R02396; MetaNetX MNXR96926

7. MAR02598, EC 2.3.1.7
   CoA + O-propanoylcarnitine <-> L-carnitine + propanoyl-CoA  (mitochondria)
   Genes: CRAT or CPT2
   Evidence: PMID 12133002, 4475632, 5810070
   MetaNetX MNXR96409

8. MAR02600
   L-carnitine [mitochondria] + malonyl-carnitin [cytosol] -> L-carnitine [cytosol] + malonyl-carnitin [mitochondria]
   Genes: SLC22A9 or SLC22A1 or SLC25A20 or SLC25A29 or SLC22A4
   Evidence: PMID 14598172, 18406340, 6361812, 8132483, 1735445, 1988962, 2351134, 2355017, 7892212 Closed in the default model.

9. MAR02603
   dodecanoylcarnitine [mitochondria] + L-carnitine [cytosol] <-> dodecanoylcarnitine [cytosol] + L-carnitine [mitochondria]
   Genes: SLC22A9 or SLC22A1 or SLC25A20 or SLC25A29 or SLC22A4

10. MAR02604, EC 2.3.1.7
   CoA + dodecanoylcarnitine <-> lauroyl-CoA + L-carnitine  (mitochondria)
   Genes: CRAT or CPT2

11. MAR02609
   L-carnitine [cytosol] + tetradecanoylcarnitine [mitochondria] <-> L-carnitine [mitochondria] + tetradecanoylcarnitine [cytosol]
   Genes: SLC22A9 or SLC22A1 or SLC25A20 or SLC25A29 or SLC22A4

12. MAR02610, EC 2.3.1.7
   CoA + tetradecanoylcarnitine <-> L-carnitine + myristoyl-CoA  (mitochondria)
   Genes: CRAT or CPT2

13. MAR02612
   L-carnitine [cytosol] + tetradecenoylcarnitine(5) [mitochondria] <-> L-carnitine [mitochondria] + tetradecenoylcarnitine(5) [cytosol]
   Genes: SLC22A9 or SLC22A1 or SLC25A20 or SLC25A29 or SLC22A4

14. MAR02613, EC 2.3.1.7
   (9E)-tetradecenoyl-CoA + L-carnitine <-> CoA + tetradecenoylcarnitine(5)  (mitochondria)
   Genes: CRAT or CPT2

15. MAR02618, EC 2.3.1.7
   (7Z)-tetradecenoyl-CoA + L-carnitine -> CoA + tetradecenoylcarnitine(7)  (mitochondria)
   Genes: CRAT or CPT2 Closed in the default model.

16. MAR02616
   L-carnitine [cytosol] + tetradecenoylcarnitine(7) [mitochondria] -> L-carnitine [mitochondria] + tetradecenoylcarnitine(7) [cytosol]
   Genes: SLC22A9 or SLC22A1 or SLC25A20 or SLC25A29 or SLC22A4 Closed in the default model.

17. MAR02622, EC 2.3.1.7
   5-tetradecenoyl-CoA + L-carnitine -> CoA + tetradecenoylcarnitine(9)  (mitochondria)
   Genes: CRAT or CPT2 Closed in the default model.

18. MAR02621
   L-carnitine [cytosol] + tetradecenoylcarnitine(9) [mitochondria] -> L-carnitine [mitochondria] + tetradecenoylcarnitine(9) [cytosol]
   Genes: SLC22A9 or SLC22A1 or SLC25A20 or SLC25A29 or SLC22A4 Closed in the default model.

19. MAR02624
   L-carnitine [cytosol] + pentadecanoylcarnitine [mitochondria] <-> L-carnitine [mitochondria] + pentadecanoylcarnitine [cytosol]
   Genes: SLC22A9 or SLC22A1 or SLC25A20 or SLC25A29 or SLC22A4

20. MAR02625, EC 2.3.1.7
   CoA + pentadecanoylcarnitine <-> L-carnitine + pentadecanoyl-CoA  (mitochondria)
   Genes: CRAT or CPT2

21. MAR02629
   L-carnitine [cytosol] + L-palmitoylcarnitine [mitochondria] <-> L-carnitine [mitochondria] + L-palmitoylcarnitine [cytosol]
   Genes: SLC22A9 or SLC22A1 or SLC25A20 or SLC25A29 or SLC22A4
   Evidence: PMID 14598172, 18406340, 6361812, 8132483, 1735445, 1988962, 2351134, 2355017, 7892212, 9399886

22. MAR02630, EC 2.3.1.7
   CoA + L-palmitoylcarnitine <-> L-carnitine + palmitoyl-CoA  (mitochondria)
   Genes: CRAT or CPT2
   Evidence: PMID 1735445, 1988962, 2355017, 6361812, 7892212, 7711730
   KEGG R01923; MetaNetX MNXR107232, MNXR96384

23. MAR02635, EC 2.3.1.7
   7-hexadecenoyl-CoA + L-carnitine -> CoA + hexadecenoylcarnitine(9)  (mitochondria)
   Genes: CRAT or CPT2 Closed in the default model.

24. MAR02634
   hexadecenoylcarnitine(9) [mitochondria] + L-carnitine [cytosol] -> hexadecenoylcarnitine(9) [cytosol] + L-carnitine [mitochondria]
   Genes: SLC22A9 or SLC22A1 or SLC25A20 or SLC25A29 or SLC22A4 Closed in the default model.

25. MAR02644
   heptadecanoylcarnitine [mitochondria] + L-carnitine [cytosol] <-> heptadecanoylcarnitine [cytosol] + L-carnitine [mitochondria]
   Genes: SLC22A9 or SLC22A1 or SLC25A20 or SLC25A29 or SLC22A4

26. MAR02646, EC 2.3.1.7
   CoA + heptadecanoylcarnitine <-> heptadecanoyl-CoA + L-carnitine  (mitochondria)
   Genes: CRAT or CPT2

27. MAR02650, EC 2.3.1.7
   (10Z)-heptadecenoyl-CoA + L-carnitine -> CoA + heptadecenoylcarnitine(7)  (mitochondria)
   Genes: CRAT or CPT2 Closed in the default model.

28. MAR02649
   heptadecenoylcarnitine(7) [mitochondria] + L-carnitine [cytosol] -> heptadecenoylcarnitine(7) [cytosol] + L-carnitine [mitochondria]
   Genes: SLC22A9 or SLC22A1 or SLC25A20 or SLC25A29 or SLC22A4 Closed in the default model.

29. MAR02653, EC 2.3.1.7
   9-heptadecenoyl-CoA + L-carnitine -> CoA + heptadecenoylcarnitine(8)  (mitochondria)
   Genes: CRAT or CPT2 Closed in the default model.

30. MAR02652
   heptadecenoylcarnitine(8) [mitochondria] + L-carnitine [cytosol] -> heptadecenoylcarnitine(8) [cytosol] + L-carnitine [mitochondria]
   Genes: SLC22A9 or SLC22A1 or SLC25A20 or SLC25A29 or SLC22A4 Closed in the default model.

31. MAR02655
   L-carnitine [cytosol] + stearoylcarnitine [mitochondria] <-> L-carnitine [mitochondria] + stearoylcarnitine [cytosol]
   Genes: SLC22A9 or SLC22A1 or SLC25A20 or SLC25A29 or SLC22A4

32. MAR02656, EC 2.3.1.7
   CoA + stearoylcarnitine <-> L-carnitine + stearoyl-CoA  (mitochondria)
   Genes: CRAT or CPT2

33. MAR02659, EC 2.3.1.7
   (13Z)-octadecenoyl-CoA + L-carnitine <-> CoA + octadecenoylcarnitine(5)  (mitochondria)
   Genes: CRAT or CPT2

34. MAR02658
   L-carnitine [cytosol] + octadecenoylcarnitine(5) [mitochondria] -> L-carnitine [mitochondria] + octadecenoylcarnitine(5) [cytosol]
   Genes: SLC22A9 or SLC22A1 or SLC25A20 or SLC25A29 or SLC22A4 Closed in the default model.

35. MAR02667
   (9E)-octadecenoylcarnitine [cytosol] + L-carnitine [mitochondria] <-> (9E)-octadecenoylcarnitine [mitochondria] + L-carnitine [cytosol]
   Genes: SLC22A9 or SLC22A1 or SLC25A20 or SLC25A29 or SLC22A4

36. MAR02668, EC 2.3.1.7
   (9E)-octadecenoyl-CoA + L-carnitine <-> (9E)-octadecenoylcarnitine + CoA  (mitochondria)
   Genes: CRAT or CPT2

37. MAR02606
   L-carnitine [cytosol] + tridecanoylcarnitine [mitochondria] -> L-carnitine [mitochondria] + tridecanoylcarnitine [cytosol]
   Genes: SLC22A9 or SLC22A1 or SLC25A20 or SLC25A29 or SLC22A4 Closed in the default model.

38. MAR02670
   L-carnitine [cytosol] + octadecenoylcarnitine(11) [mitochondria] <-> L-carnitine [mitochondria] + octadecenoylcarnitine(11) [cytosol]
   Genes: SLC22A9 or SLC22A1 or SLC25A20 or SLC25A29 or SLC22A4

39. MAR02671, EC 2.3.1.7
   (7Z)-octadecenoyl-CoA + L-carnitine <-> CoA + octadecenoylcarnitine(11)  (mitochondria)
   Genes: CRAT or CPT2

40. MAR02673
   (6Z,9Z)-octadecadienoylcarnitine [cytosol] + L-carnitine [mitochondria] <-> (6Z,9Z)-octadecadienoylcarnitine [mitochondria] + L-carnitine [cytosol]
   Genes: SLC22A9 or SLC22A1 or SLC25A20 or SLC25A29 or SLC22A4

41. MAR02674, EC 2.3.1.7
   (6Z,9Z)-octadecadienoyl-CoA + L-carnitine <-> (6Z,9Z)-octadecadienoylcarnitine + CoA  (mitochondria)
   Genes: CRAT or CPT2

42. MAR02638
   L-carnitine [cytosol] + palmitoleoyl-carnitine [mitochondria] -> L-carnitine [mitochondria] + palmitoleoyl-carnitine [cytosol]
   Genes: SLC22A9 or SLC22A1 or SLC25A20 or SLC25A29 or SLC22A4
   Evidence: PMID 14598172, 18406340, 6361812, 8132483, 1735445, 1988962, 2351134, 2355017, 7892212 Closed in the default model.

43. MAR02679
   eicosanoylcarnitine [mitochondria] + L-carnitine [cytosol] <-> eicosanoylcarnitine [cytosol] + L-carnitine [mitochondria]
   Genes: SLC22A9 or SLC22A1 or SLC25A20 or SLC25A29 or SLC22A4

44. MAR02680, EC 2.3.1.7
   CoA + eicosanoylcarnitine <-> eicosanoyl-CoA + L-carnitine  (mitochondria)
   Genes: CRAT or CPT2

45. MAR02682
   eicosenoylcarnitine(7) [mitochondria] + L-carnitine [cytosol] <-> eicosenoylcarnitine(7) [cytosol] + L-carnitine [mitochondria]
   Genes: SLC22A9 or SLC22A1 or SLC25A20 or SLC25A29 or SLC22A4

46. MAR02683, EC 2.3.1.7
   (13Z)-eicosenoyl-CoA + L-carnitine <-> CoA + eicosenoylcarnitine(7)  (mitochondria)
   Genes: CRAT or CPT2

47. MAR02686, EC 2.3.1.7
   (11Z)-eicosenoyl-CoA + L-carnitine -> CoA + eicosenoylcarnitine(9)  (mitochondria)
   Genes: CRAT or CPT2 Closed in the default model.

48. MAR02685
   eicosenoylcarnitine(9) [mitochondria] + L-carnitine [cytosol] -> eicosenoylcarnitine(9) [cytosol] + L-carnitine [mitochondria]
   Genes: SLC22A9 or SLC22A1 or SLC25A20 or SLC25A29 or SLC22A4 Closed in the default model.

49. MAR02688
   eicosenoylcarnitine(11) [mitochondria] + L-carnitine [cytosol] <-> eicosenoylcarnitine(11) [cytosol] + L-carnitine [mitochondria]
   Genes: SLC22A9 or SLC22A1 or SLC25A20 or SLC25A29 or SLC22A4

50. MAR02689, EC 2.3.1.7
   9-eicosenoyl-CoA + L-carnitine <-> CoA + eicosenoylcarnitine(11)  (mitochondria)
   Genes: CRAT or CPT2

51. MAR02691
   (8Z,11Z)-eicosadienoylcarnitine [cytosol] + L-carnitine [mitochondria] <-> (8Z,11Z)-eicosadienoylcarnitine [mitochondria] + L-carnitine [cytosol]
   Genes: SLC22A9 or SLC22A1 or SLC25A20 or SLC25A29 or SLC22A4

52. MAR02692, EC 2.3.1.7
   (8Z,11Z)-eicosadienoyl-CoA + L-carnitine <-> (8Z,11Z)-eicosadienoylcarnitine + CoA  (mitochondria)
   Genes: CRAT or CPT2

53. MAR02661
   L-carnitine [cytosol] + octadecenoylcarnitine(7) [mitochondria] -> L-carnitine [mitochondria] + octadecenoylcarnitine(7) [cytosol]
   Genes: SLC22A9 or SLC22A1 or SLC25A20 or SLC25A29 or SLC22A4 Closed in the default model.

54. MAR02695
   (5Z,8Z,11Z)-eicosatrienoylcarnitine [cytosol] + L-carnitine [mitochondria] <-> (5Z,8Z,11Z)-eicosatrienoylcarnitine [mitochondria] + L-carnitine [cytosol]
   Genes: SLC22A9 or SLC22A1 or SLC25A20 or SLC25A29 or SLC22A4

55. MAR02697, EC 2.3.1.7
   (5Z,8Z,11Z)-eicosatrienoyl-CoA + L-carnitine <-> (5Z,8Z,11Z)-eicosatrienoylcarnitine + CoA  (mitochondria)
   Genes: CRAT or CPT2

56. MAR02664
   L-carnitine [cytosol] + L-oleoylcarnitine [mitochondria] -> L-carnitine [mitochondria] + L-oleoylcarnitine [cytosol]
   Genes: SLC22A9 or SLC22A1 or SLC25A20 or SLC25A29 or SLC22A4
   Evidence: PMID 14598172, 18406340, 6361812, 8132483, 1735445, 1988962, 2351134, 2355017, 7892212 Closed in the default model.

57. MAR02700
   heneicosanoylcarnitine [mitochondria] + L-carnitine [cytosol] <-> heneicosanoylcarnitine [cytosol] + L-carnitine [mitochondria]
   Genes: SLC22A9 or SLC22A1 or SLC25A20 or SLC25A29 or SLC22A4

58. MAR02701, EC 2.3.1.7
   CoA + heneicosanoylcarnitine <-> heneicosanoyl-CoA + L-carnitine  (mitochondria)
   Genes: CRAT or CPT2

59. MAR02703
   docosanoylcarnitine [mitochondria] + L-carnitine [cytosol] <-> docosanoylcarnitine [cytosol] + L-carnitine [mitochondria]
   Genes: SLC22A9 or SLC22A1 or SLC25A20 or SLC25A29 or SLC22A4

60. MAR02704, EC 2.3.1.7
   CoA + docosanoylcarnitine <-> docosanoyl-CoA + L-carnitine  (mitochondria)
   Genes: CRAT or CPT2

61. MAR02706
   docosenoylcarnitine [mitochondria] + L-carnitine [cytosol] <-> docosenoylcarnitine [cytosol] + L-carnitine [mitochondria]
   Genes: SLC22A9 or SLC22A1 or SLC25A20 or SLC25A29 or SLC22A4

62. MAR02707, EC 2.3.1.7
   (13Z)-docosenoyl-CoA + L-carnitine <-> CoA + docosenoylcarnitine  (mitochondria)
   Genes: CRAT or CPT2

63. MAR02709
   docosenoylcarnitine(11) [mitochondria] + L-carnitine [cytosol] <-> docosenoylcarnitine(11) [cytosol] + L-carnitine [mitochondria]
   Genes: SLC22A9 or SLC22A1 or SLC25A20 or SLC25A29 or SLC22A4

64. MAR02710, EC 2.3.1.7
   (11Z)-docosenoyl-CoA + L-carnitine <-> CoA + docosenoylcarnitine(11)  (mitochondria)
   Genes: CRAT or CPT2

65. MAR02712
   L-carnitine [cytosol] + octadecatrienoylcarnitine [mitochondria] <-> L-carnitine [mitochondria] + octadecatrienoylcarnitine [cytosol]
   Genes: SLC22A9 or SLC22A1 or SLC25A20 or SLC25A29 or SLC22A4

66. MAR02713, EC 2.3.1.7
   CoA + octadecatrienoylcarnitine <-> L-carnitine + linolenoyl-CoA  (mitochondria)
   Genes: CRAT or CPT2

67. MAR02715
   (6Z,9Z,12Z,15Z)-octadecatetraenoylcarnitine [cytosol] + L-carnitine [mitochondria] <-> (6Z,9Z,12Z,15Z)-octadecatetraenoylcarnitine [mitochondria] + L-carnitine [cytosol]
   Genes: SLC22A9 or SLC22A1 or SLC25A20 or SLC25A29 or SLC22A4

68. MAR02716, EC 2.3.1.7
   (6Z,9Z,12Z,15Z)-octadecatetraenoyl-CoA + L-carnitine <-> (6Z,9Z,12Z,15Z)-octadecatetraenoylcarnitine + CoA  (mitochondria)
   Genes: CRAT or CPT2

69. MAR02676
   L-carnitine [cytosol] + nonadecanoylcarnitine [mitochondria] -> L-carnitine [mitochondria] + nonadecanoylcarnitine [cytosol]
   Genes: SLC22A9 or SLC22A1 or SLC25A20 or SLC25A29 or SLC22A4 Closed in the default model.

70. MAR02718
   (8Z,11Z,14Z,17Z)-eicosatetraenoylcarnitine [cytosol] + L-carnitine [mitochondria] <-> (8Z,11Z,14Z,17Z)-eicosatetraenoylcarnitine [mitochondria] + L-carnitine [cytosol]
   Genes: SLC22A9 or SLC22A1 or SLC25A20 or SLC25A29 or SLC22A4

71. MAR02719, EC 2.3.1.7
   (8Z,11Z,14Z,17Z)-eicosatetraenoyl-CoA + L-carnitine <-> (8Z,11Z,14Z,17Z)-eicosatetraenoylcarnitine + CoA  (mitochondria)
   Genes: CRAT or CPT2

72. MAR02727
   (7Z,10Z,13Z,16Z,19Z)-docosapentaenoylcarnitine [cytosol] + L-carnitine [mitochondria] <-> (7Z,10Z,13Z,16Z,19Z)-docosapentaenoylcarnitine [mitochondria] + L-carnitine [cytosol]
   Genes: SLC22A9 or SLC22A1 or SLC25A20 or SLC25A29 or SLC22A4

73. MAR02729, EC 2.3.1.7
   (7Z,10Z,13Z,16Z,19Z)-docosapentaenoyl-CoA + L-carnitine <-> (7Z,10Z,13Z,16Z,19Z)-docosapentaenoylcarnitine + CoA  (mitochondria)
   Genes: CRAT or CPT2

74. MAR02731
   docosahexaenoylcarnitine [mitochondria] + L-carnitine [cytosol] <-> docosahexaenoylcarnitine [cytosol] + L-carnitine [mitochondria]
   Genes: SLC22A9 or SLC22A1 or SLC25A20 or SLC25A29 or SLC22A4

75. MAR02722
   (5Z,8Z,11Z,14Z,17Z)-eicosapentaenoylcarnitine [cytosol] + L-carnitine [mitochondria] -> (5Z,8Z,11Z,14Z,17Z)-eicosapentaenoylcarnitine [mitochondria] + L-carnitine [cytosol]
   Genes: SLC22A9 or SLC22A1 or SLC25A20 or SLC25A29 or SLC22A4 Closed in the default model.

76. MAR02734
   (11Z,14Z,17Z)-eicosatrienoylcarnitine [cytosol] + L-carnitine [mitochondria] <-> (11Z,14Z,17Z)-eicosatrienoylcarnitine [mitochondria] + L-carnitine [cytosol]
   Genes: SLC22A9 or SLC22A1 or SLC25A20 or SLC25A29 or SLC22A4

77. MAR02735, EC 2.3.1.7
   (11Z,14Z,17Z)-eicosatrienoyl-CoA + L-carnitine <-> (11Z,14Z,17Z)-eicosatrienoylcarnitine + CoA  (mitochondria)
   Genes: CRAT or CPT2

78. MAR02737
   13,16,19-docosatrienoylcarnitine [cytosol] + L-carnitine [mitochondria] <-> 13,16,19-docosatrienoylcarnitine [mitochondria] + L-carnitine [cytosol]
   Genes: SLC22A9 or SLC22A1 or SLC25A20 or SLC25A29 or SLC22A4

79. MAR02738, EC 2.3.1.7
   13,16,19-docosatrienoyl-CoA + L-carnitine <-> 13,16,19-docosatrienoylcarnitine + CoA  (mitochondria)
   Genes: CRAT or CPT2

80. MAR02740
   10,13,16,19-docosatetraenoylcarnitine [cytosol] + L-carnitine [mitochondria] <-> 10,13,16,19-docosatetraenoylcarnitine [mitochondria] + L-carnitine [cytosol]
   Genes: SLC22A9 or SLC22A1 or SLC25A20 or SLC25A29 or SLC22A4

81. MAR02741, EC 2.3.1.7
   10,13,16,19-docosatetraenoyl-CoA + L-carnitine <-> 10,13,16,19-docosatetraenoylcarnitine + CoA  (mitochondria)
   Genes: CRAT or CPT2

82. MAR02744
   L-carnitine [cytosol] + linoleic-carnitine [mitochondria] <-> L-carnitine [mitochondria] + linoleic-carnitine [cytosol]
   Genes: SLC22A9 or SLC22A1 or SLC25A20 or SLC25A29 or SLC22A4

83. MAR02724, EC 2.3.1.7
   (5Z,8Z,11Z,14Z,17Z)-eicosapentaenoyl-CoA + L-carnitine -> (5Z,8Z,11Z,14Z,17Z)-eicosapentaenoylcarnitine + CoA  (mitochondria)
   Genes: CRAT or CPT2 Closed in the default model.

84. MAR02732, EC 2.3.1.7
   (4Z,7Z,10Z,13Z,16Z,19Z)-docosahexaenoyl-CoA + L-carnitine <-> CoA + docosahexaenoylcarnitine  (mitochondria)
   Genes: CRAT or CPT2

85. MAR02748
   gamma-linolenoylcarnitine [mitochondria] + L-carnitine [cytosol] <-> gamma-linolenoylcarnitine [cytosol] + L-carnitine [mitochondria]
   Genes: SLC22A9 or SLC22A1 or SLC25A20 or SLC25A29 or SLC22A4

86. MAR02750, EC 2.3.1.7
   CoA + gamma-linolenoylcarnitine <-> gamma-linolenoyl-CoA + L-carnitine  (mitochondria)
   Genes: CRAT or CPT2

87. MAR02753
   eicosatrienoylcarnitine [mitochondria] + L-carnitine [cytosol] <-> eicosatrienoylcarnitine [cytosol] + L-carnitine [mitochondria]
   Genes: SLC22A9 or SLC22A1 or SLC25A20 or SLC25A29 or SLC22A4

88. MAR02754, EC 2.3.1.7
   CoA + eicosatrienoylcarnitine <-> dihomo-gamma-linolenoyl-CoA + L-carnitine  (mitochondria)
   Genes: CRAT or CPT2

89. MAR02760
   L-carnitine [cytosol] + ocosatetraenoylcarnitine [mitochondria] <-> L-carnitine [mitochondria] + ocosatetraenoylcarnitine [cytosol]
   Genes: SLC22A9 or SLC22A1 or SLC25A20 or SLC25A29 or SLC22A4

90. MAR02761, EC 2.3.1.7
   (7Z,10Z,13Z,16Z)-docosatetraenoyl-CoA + L-carnitine <-> CoA + ocosatetraenoylcarnitine  (mitochondria)
   Genes: CRAT or CPT2

91. MAR02764
   (4Z,7Z,10Z,13Z,16Z)-docosapentaenoylcarnitine [cytosol] + L-carnitine [mitochondria] <-> (4Z,7Z,10Z,13Z,16Z)-docosapentaenoylcarnitine [mitochondria] + L-carnitine [cytosol]
   Genes: SLC22A9 or SLC22A1 or SLC25A20 or SLC25A29 or SLC22A4

92. MAR02766, EC 2.3.1.7
   (4Z,7Z,10Z,13Z,16Z)-docosapentaenoyl-CoA + L-carnitine <-> (4Z,7Z,10Z,13Z,16Z)-docosapentaenoylcarnitine + CoA  (mitochondria)
   Genes: CRAT or CPT2

93. MAR02757
   arachidonyl-carnitine [mitochondria] + L-carnitine [cytosol] -> arachidonyl-carnitine [cytosol] + L-carnitine [mitochondria]
   Genes: SLC22A9 or SLC22A1 or SLC25A20 or SLC25A29 or SLC22A4 Closed in the default model.

94. MAR02769
   eicosadienoylcarnitine [mitochondria] + L-carnitine [cytosol] <-> eicosadienoylcarnitine [cytosol] + L-carnitine [mitochondria]
   Genes: SLC22A9 or SLC22A1 or SLC25A20 or SLC25A29 or SLC22A4

95. MAR02770, EC 2.3.1.7
   (11Z,14Z)-eicosadienoyl-CoA + L-carnitine <-> CoA + eicosadienoylcarnitine  (mitochondria)
   Genes: CRAT or CPT2

96. MAR02772
   (13Z,16Z)-docosadienoylcarnitine [cytosol] + L-carnitine [mitochondria] <-> (13Z,16Z)-docosadienoylcarnitine [mitochondria] + L-carnitine [cytosol]
   Genes: SLC22A9 or SLC22A1 or SLC25A20 or SLC25A29 or SLC22A4

97. MAR02773, EC 2.3.1.7
   (13Z,16Z)-docosadienoyl-CoA + L-carnitine <-> (13Z,16Z)-docosadienoylcarnitine + CoA + H+  (mitochondria)
   Genes: CRAT or CPT2

98. MAR02775
   10,13,16-docosatrienoylcarnitine [cytosol] + L-carnitine [mitochondria] <-> 10,13,16-docosatrienoylcarnitine [mitochondria] + L-carnitine [cytosol]
   Genes: SLC22A9 or SLC22A1 or SLC25A20 or SLC25A29 or SLC22A4

99. MAR02776, EC 2.3.1.7
   10,13,16-docosatrienoyl-CoA + L-carnitine <-> 10,13,16-docosatrienoylcarnitine + CoA  (mitochondria)
   Genes: CRAT or CPT2

100. MAR03520
   4,8-dimethylnonanoylcarnitine [cytosol] + L-carnitine [mitochondria] <-> 4,8-dimethylnonanoylcarnitine [mitochondria] + L-carnitine [cytosol]
   MetaNetX MNXR97625

101. MAR03519
   4(R),8-dimethyl-nonanoyl-CoA + L-carnitine <-> 4,8-dimethylnonanoylcarnitine + CoA  (mitochondria)
   MetaNetX MNXR96377

102. MAR08417
   2(S),6-dimethyl-heptanoyl-CoA + L-carnitine <-> 2,6-dimethylheptanoyl-carnitine + CoA  (mitochondria)
   MetaNetX MNXR97521

103. MAR08418
   2,6-dimethylheptanoyl-carnitine [cytosol] + L-carnitine [mitochondria] -> 2,6-dimethylheptanoyl-carnitine [mitochondria] + L-carnitine [cytosol]
   MetaNetX MNXR96377 Closed in the default model.

104. MAR02601, EC 2.3.1.7
   CoA + malonyl-carnitin -> L-carnitine + malonyl-CoA  (mitochondria)
   Genes: CRAT or CPT2
   Evidence: PMID 1735445, 1988962, 2355017, 6361812, 7892212
   KEGG R01923; MetaNetX MNXR105343, MNXR107232 Closed in the default model.

105. MAR02607, EC 2.3.1.7
   CoA + tridecanoylcarnitine -> L-carnitine + tridecanoyl-CoA  (mitochondria)
   Genes: CRAT or CPT2 Closed in the default model.

106. MAR02640, EC 2.3.1.7
   CoA + palmitoleoyl-carnitine -> L-carnitine + palmitoleoyl-CoA  (mitochondria)
   Genes: CRAT or CPT2
   Evidence: PMID 1735445, 1988962, 2355017, 6361812, 7892212
   KEGG R01923; MetaNetX MNXR107232 Closed in the default model.

107. MAR02662, EC 2.3.1.7
   CoA + octadecenoylcarnitine(7) -> cis-vaccenoyl-CoA + L-carnitine  (mitochondria)
   Genes: CRAT or CPT2 Closed in the default model.

108. MAR02665, EC 2.3.1.7
   CoA + L-oleoylcarnitine -> L-carnitine + oleoyl-CoA  (mitochondria)
   Genes: CRAT or CPT2
   Evidence: PMID 1735445, 1988962, 2355017, 6361812, 7892212 Closed in the default model.

109. MAR02677, EC 2.3.1.7
   CoA + nonadecanoylcarnitine -> L-carnitine + nonadecanoyl-CoA  (mitochondria)
   Genes: CRAT or CPT2 Closed in the default model.

110. MAR02745, EC 2.3.1.7
   CoA + linoleic-carnitine -> L-carnitine + linoleoyl-CoA  (mitochondria)
   Genes: CRAT or CPT2

111. MAR02758, EC 2.3.1.7
   arachidonyl-carnitine + CoA -> arachidonyl-CoA + L-carnitine  (mitochondria)
   Genes: CRAT or CPT2
   KEGG R01923 Closed in the default model.

112. MAR00163, EC 2.3.1.137
   CoA + L-octanoylcarnitine -> L-carnitine + octanoyl-CoA  (mitochondria)
   Genes: CROT
   Evidence: PMID 1735445, 1988962, 2355017, 6361812, 7892212
   KEGG R03779; MetaNetX MNXR108416, MNXR96425 Closed in the default model.

Genes: SLC25A20, CRAT, CPT2, CROT, SLC25A29, SLC22A9, SLC22A1, SLC22A4